ModelinRefCondition_pgp181_c (bgoli/cbmpy-dev): Vitamins and Cofactor Biosynthesis
Organism: an organism or community that the file does not name
4 reactions.
The model file names no subsystems; reactions are grouped by the subsystem or pathway that their identifiers have in BiGG, VMH, KEGG or MetaCyc, so a group may be only a fragment of its pathway.

1. cob(II)yrinic acid a,c-diamide reductase
   Nicotinamide adenine dinucleotide - reduced + 2 Cob(II)yrinate a,c diamide -> H+ + Nicotinamide adenine dinucleotide + 2 Cob(I)yrinate a,c diamide  (cytosol)

2. phosphopantothenate-cysteine ligase, EC 6.3.2.5
   CTP + L-Cysteine + D-4'-Phosphopantothenate -> H+ + Phosphate + CDP + N-((R)-4-Phosphopantothenoyl)-L-cysteine  (cytosol)

3. adenosylcobinamide-phosphate synthase, EC 6.3.1.10
   ATP + Adenosyl cobyrinate hexaamide, Adenosylcobyric acid + D-1-Aminopropan-2-ol O-phosphate -> ADP + H+ + Adenosyl cobinamide phosphate + Phosphate  (cytosol)

4. adenosylcobinamide-phosphate synthase, EC 6.3.1.10
   ATP + Adenosyl cobyrinate hexaamide, Adenosylcobyric acid + 1-Aminopropan-2-ol -> ADP + H+ + Phosphate + Adenosyl cobinamide  (cytosol)